Terpenoid backbone biosynthesis in an organism or community that the file does not name
Subsystem of SRR9222439.asm1 (Gibbons-Lab/2021_microbiome_course_data), a genome-scale metabolic model of an organism or community that the file does not name. It holds 4 reactions and 2 genes.
The model file names no subsystems; reactions are grouped by the subsystem or pathway that their identifiers have in BiGG, VMH, KEGG or MetaCyc, so a group may be only a fragment of its pathway.

1. MECDPDH4E
   2-C-methyl-D-erythritol 2,4-cyclodiphosphate + Reduced ferredoxin + H+ ⇌ Oxidized ferredoxin + 1-hydroxy-2-methyl-2-(E)-butenyl 4-diphosphate + H2O  (cytosol)
   Genes: k141_76_400

2. 1-hydroxy-2-methyl-2-(E)-butenyl 4-diphosphate reductase (dmpp), EC 1.17.1.2
   1-hydroxy-2-methyl-2-(E)-butenyl 4-diphosphate + H+ + Nicotinamide adenine dinucleotide phosphate - reduced → Dimethylallyl diphosphate + H2O + Nicotinamide adenine dinucleotide phosphate  (cytosol)
   Genes: k141_76_483

3. 1-hydroxy-2-methyl-2-(E)-butenyl 4-diphosphate reductase (ipdp), EC 1.17.1.2
   1-hydroxy-2-methyl-2-(E)-butenyl 4-diphosphate + H+ + Nicotinamide adenine dinucleotide phosphate - reduced → H2O + Isopentenyl diphosphate + Nicotinamide adenine dinucleotide phosphate  (cytosol)
   Genes: k141_76_483

4. 2C-methyl-D-erythritol 2,4 cyclodiphosphate dehydratase
   2-C-methyl-D-erythritol 2,4-cyclodiphosphate + Nicotinamide adenine dinucleotide phosphate - reduced → 1-hydroxy-2-methyl-2-(E)-butenyl 4-diphosphate + H2O + Nicotinamide adenine dinucleotide phosphate  (cytosol)
   Genes: k141_76_400